Transport in Saccharomyces cerevisiae S288C (part 22 of 40)
Subsystem of modelSCE_PHO (edkerk/pcSecYeastSpecies), a genome-scale metabolic model of Saccharomyces cerevisiae S288C. It holds 9745 reactions and 290 genes.
The model file names no subsystems; reactions are grouped by the subsystem or pathway that their identifiers have in BiGG, VMH, KEGG or MetaCyc, so a group may be only a fragment of its pathway.

5310. YHL016C mature LDSV Arf1p Sec3p Sec5p Sec6p Sec8p Sec10p Sec15p Exo70p Exo84p Sec4p Chc1p Clc1p
   H2O [cytoplasm] + GTP [cytoplasm] + YHL016C_mature [Golgi] -> H+ [cytoplasm] + phosphate [cytoplasm] + GDP [cytoplasm] + YHL016C_folding [cell envelope]

5311. r_1260_2_fwd_complex_formation
   YHL016C_folding [cell envelope] -> r_1260_2_fwd_complex [cytoplasm]

5312. r_1260_2_rvs_complex_formation
   YHL016C_folding [cell envelope] -> r_1260_2_rvs_complex [cytoplasm]

5313. r_1273_fwd_complex_formation
   YHL016C_folding [cell envelope] -> r_1273_fwd_complex [cytoplasm]

5314. r_1273_rvs_complex_formation
   YHL016C_folding [cell envelope] -> r_1273_rvs_complex [cytoplasm]

5315. Importing YHL018W into m
   YHL018W_peptide [cytoplasm] -> YHL018W_peptide [mitochondrion]

5316. export YHL018W subunit from m
   YHL018W_subunit [mitochondrion] -> YHL018W_subunit [cytoplasm]

5317. YHL036W_Post_translation_PSTA_sec_BIP_NEFS_complex
   14 H2O [cytoplasm] + 14 ATP [cytoplasm] + YHL036W_translocate_3 [cytoplasm] -> 14 H+ [cytoplasm] + 14 phosphate [cytoplasm] + 14 ADP [cytoplasm] + YHL036W [endoplasmic reticulum]

5318. YHL036W_Survaliancecplx formation of misfoled protein_Yos9p_Hrd1p_Hrd3p
   8 Ubiquitin_for_Transfer [cytoplasm] + YHL036W_misf_G5 [endoplasmic reticulum] -> 8 Ubiquitin [cytoplasm] + YHL036W_misf_G6 [cytoplasm]

5319. YHL036W_COPII_common_ERGLA_Sec12p_Sar1p_Sec23p_Sec24p_Erv29p COPII formation
   YHL036W_COP_coated [endoplasmic reticulum] -> YHL036W_COP_coated [cytoplasm]

5320. YHL036W_COPII_common_ERGLA_Ypt1p_Uso1p_bug1p_Bet3p_Bet5p_Trs20p_Trs23p_Trs31p_Trs33p COPII fusion
   H2O [cytoplasm] + GTP [cytoplasm] + YHL036W_COP_coated [cytoplasm] -> H+ [cytoplasm] + phosphate [cytoplasm] + GDP [cytoplasm] + YHL036W [Golgi]

5321. YHL036W mature LDSV Arf1p Sec3p Sec5p Sec6p Sec8p Sec10p Sec15p Exo70p Exo84p Sec4p Chc1p Clc1p
   H2O [cytoplasm] + GTP [cytoplasm] + YHL036W_mature [Golgi] -> H+ [cytoplasm] + phosphate [cytoplasm] + GDP [cytoplasm] + YHL036W_folding [cell envelope]

5322. r_1214_6_fwd_complex_formation
   YHL036W_folding [cell envelope] -> r_1214_6_fwd_complex [cytoplasm]

5323. r_1214_6_rvs_complex_formation
   YHL036W_folding [cell envelope] -> r_1214_6_rvs_complex [cytoplasm]

5324. Importing YHR001W_A into m
   YHR001W_A_peptide [cytoplasm] -> YHR001W_A_peptide [mitochondrion]

5325. export YHR001W_A subunit from m
   YHR001W_A_subunit [mitochondrion] -> YHR001W_A_subunit [cytoplasm]

5326. Importing YHR002W into m
   YHR002W_peptide [cytoplasm] -> YHR002W_peptide [mitochondrion]

5327. export YHR002W subunit from m
   YHR002W_subunit [mitochondrion] -> YHR002W_subunit [cytoplasm]

5328. YHR007C_Post_translation_PSTA_sec_BIP_NEFS_complex
   13 H2O [cytoplasm] + 13 ATP [cytoplasm] + YHR007C_translocate_3 [cytoplasm] -> 13 H+ [cytoplasm] + 13 phosphate [cytoplasm] + 13 ADP [cytoplasm] + YHR007C [endoplasmic reticulum]

5329. YHR007C_Survaliancecplx formation of misfoled protein_Yos9p_Hrd1p_Hrd3p
   8 Ubiquitin_for_Transfer [cytoplasm] + YHR007C_misf_G5 [endoplasmic reticulum] -> 8 Ubiquitin [cytoplasm] + YHR007C_misf_G6 [cytoplasm]

5330. YHR007C_COPII_common_ERGLA_Sec12p_Sar1p_Sec23p_Sec24p_Erv29p COPII formation
   YHR007C_COP_coated [endoplasmic reticulum] -> YHR007C_COP_coated [cytoplasm]

5331. YHR007C_COPII_common_ERGLA_Ypt1p_Uso1p_bug1p_Bet3p_Bet5p_Trs20p_Trs23p_Trs31p_Trs33p COPII fusion
   H2O [cytoplasm] + GTP [cytoplasm] + YHR007C_COP_coated [cytoplasm] -> H+ [cytoplasm] + phosphate [cytoplasm] + GDP [cytoplasm] + YHR007C [Golgi]

5332. YHR007C mature LDSV Arf1p Sec3p Sec5p Sec6p Sec8p Sec10p Sec15p Exo70p Exo84p Sec4p Chc1p Clc1p
   H2O [cytoplasm] + GTP [cytoplasm] + YHR007C_mature [Golgi] -> H+ [cytoplasm] + phosphate [cytoplasm] + GDP [cytoplasm] + YHR007C_folding [cell envelope]

5333. r_0317_complex_formation
   YHR007C_folding [cell envelope] + YHR042W_folding [cell envelope] -> r_0317_complex [cytoplasm]

5334. Importing YHR008C into m
   YHR008C_peptide [cytoplasm] -> YHR008C_peptide [mitochondrion]

5335. export YHR008C subunit from m
   YHR008C_subunit [mitochondrion] -> YHR008C_subunit [cytoplasm]

5336. Importing YHR011W into m
   YHR011W_peptide [cytoplasm] -> YHR011W_peptide [mitochondrion]

5337. export YHR011W subunit from m
   YHR011W_subunit [mitochondrion] -> YHR011W_subunit [cytoplasm]

5338. Importing YHR037W into m
   YHR037W_peptide [cytoplasm] -> YHR037W_peptide [mitochondrion]

5339. export YHR037W subunit from m
   YHR037W_subunit [mitochondrion] -> YHR037W_subunit [cytoplasm]

5340. YHR039C_A_Post_translation_PSTA_sec_BIP_NEFS_complex
   3 H2O [cytoplasm] + 3 ATP [cytoplasm] + YHR039C_A_translocate_3 [cytoplasm] -> 3 H+ [cytoplasm] + 3 phosphate [cytoplasm] + 3 ADP [cytoplasm] + YHR039C_A [endoplasmic reticulum]

5341. YHR039C_A_Survaliancecplx formation of misfoled protein_Yos9p_Hrd1p_Hrd3p
   8 Ubiquitin_for_Transfer [cytoplasm] + YHR039C_A_misf_G5 [endoplasmic reticulum] -> 8 Ubiquitin [cytoplasm] + YHR039C_A_misf_G6 [cytoplasm]

5342. YHR039C_A_COPII_common_ERGLA_Sec12p_Sar1p_Sec23p_Sec24p_Erv29p COPII formation
   YHR039C_A_COP_coated [endoplasmic reticulum] -> YHR039C_A_COP_coated [cytoplasm]

5343. YHR039C_A_COPII_common_ERGLA_Ypt1p_Uso1p_bug1p_Bet3p_Bet5p_Trs20p_Trs23p_Trs31p_Trs33p COPII fusion
   H2O [cytoplasm] + GTP [cytoplasm] + YHR039C_A_COP_coated [cytoplasm] -> H+ [cytoplasm] + phosphate [cytoplasm] + GDP [cytoplasm] + YHR039C_A [Golgi]

5344. YHR039C A mature CPYI Gga1p Gga2p Arf1p Apl4p Apl2p Apm1p Aps1p Chc1p Clc1p Pep12p Vps45p Vps5p Swa2p
   4 H2O [cytoplasm] + 4 GTP [cytoplasm] + YHR039C_A_mature [Golgi] -> 4 H+ [cytoplasm] + 4 phosphate [cytoplasm] + 4 GDP [cytoplasm] + YHR039C_A_mature_CPY_G1 [vacuole]

5345. YHR039C A mature CPYII Vps4p Vps27p Apl6p Aps3p Apm3p Apl5p Vam3p
   H2O [cytoplasm] + ATP [cytoplasm] + YHR039C_A_mature_CPY_G1 [vacuole] -> H+ [cytoplasm] + phosphate [cytoplasm] + ADP [cytoplasm] + YHR039C_A_folding [vacuole]

5346. YHR042W Signal peptidase
   H2O [cytoplasm] + YHR042W_translocate_3 [cytoplasm] -> YHR042W [endoplasmic reticulum] + YHR042W_sp [endoplasmic reticulum]

5347. YHR042W_export sp to cytosol
   YHR042W_sp [endoplasmic reticulum] -> YHR042W_sp [cytoplasm]

5348. YHR042W_Survaliancecplx formation of misfoled protein_Yos9p_Hrd1p_Hrd3p
   8 Ubiquitin_for_Transfer [cytoplasm] + YHR042W_misf_G5 [endoplasmic reticulum] -> 8 Ubiquitin [cytoplasm] + YHR042W_misf_G6 [cytoplasm]

5349. YHR042W_COPII_common_ERGLA_Sec12p_Sar1p_Sec23p_Sec24p_Erv29p COPII formation
   YHR042W_COP_coated [endoplasmic reticulum] -> YHR042W_COP_coated [cytoplasm]

5350. YHR042W_COPII_common_ERGLA_Ypt1p_Uso1p_bug1p_Bet3p_Bet5p_Trs20p_Trs23p_Trs31p_Trs33p COPII fusion
   H2O [cytoplasm] + GTP [cytoplasm] + YHR042W_COP_coated [cytoplasm] -> H+ [cytoplasm] + phosphate [cytoplasm] + GDP [cytoplasm] + YHR042W [Golgi]

5351. YHR042W mature LDSV Arf1p Sec3p Sec5p Sec6p Sec8p Sec10p Sec15p Exo70p Exo84p Sec4p Chc1p Clc1p
   H2O [cytoplasm] + GTP [cytoplasm] + YHR042W_mature [Golgi] -> H+ [cytoplasm] + phosphate [cytoplasm] + GDP [cytoplasm] + YHR042W_folding [cell envelope]

5352. Importing YHR043C into n
   YHR043C_peptide [cytoplasm] -> YHR043C_peptide [nucleus]

5353. export YHR043C subunit from n
   YHR043C_subunit [nucleus] -> YHR043C_subunit [cytoplasm]

5354. Importing YHR051W into m
   YHR051W_peptide [cytoplasm] -> YHR051W_peptide [mitochondrion]

5355. export YHR051W subunit from m
   YHR051W_subunit [mitochondrion] -> YHR051W_subunit [cytoplasm]

5356. Importing YHR067W into m
   YHR067W_peptide [cytoplasm] -> YHR067W_peptide [mitochondrion]

5357. export YHR067W subunit from m
   YHR067W_subunit [mitochondrion] -> YHR067W_subunit [cytoplasm]

5358. YHR072W_Post_translation_PSTA_sec_BIP_NEFS_complex
   18 H2O [cytoplasm] + 18 ATP [cytoplasm] + YHR072W_translocate_3 [cytoplasm] -> 18 H+ [cytoplasm] + 18 phosphate [cytoplasm] + 18 ADP [cytoplasm] + YHR072W [endoplasmic reticulum]

5359. YHR072W_Survaliancecplx formation of misfoled protein_Yos9p_Hrd1p_Hrd3p
   8 Ubiquitin_for_Transfer [cytoplasm] + YHR072W_misf_G5 [endoplasmic reticulum] -> 8 Ubiquitin [cytoplasm] + YHR072W_misf_G6 [cytoplasm]

5360. YHR072W_COPII_common_ERGLA_Sec12p_Sar1p_Sec23p_Sec24p_Erv29p COPII formation
   YHR072W_COP_coated [endoplasmic reticulum] -> YHR072W_COP_coated [cytoplasm]

5361. YHR072W_COPII_common_ERGLA_Ypt1p_Uso1p_bug1p_Bet3p_Bet5p_Trs20p_Trs23p_Trs31p_Trs33p COPII fusion
   H2O [cytoplasm] + GTP [cytoplasm] + YHR072W_COP_coated [cytoplasm] -> H+ [cytoplasm] + phosphate [cytoplasm] + GDP [cytoplasm] + YHR072W [Golgi]

5362. YHR072W mature GLER COPI formation Arf1p Gea1p Gea2p Rer1p Erd2p Cop1p Sec26p Sec27p Sec21p Ret2p Sec28p Ret3p
   2 H2O [cytoplasm] + 2 GTP [cytoplasm] + YHR072W_mature [Golgi] -> 2 H+ [cytoplasm] + 2 phosphate [cytoplasm] + 2 GDP [cytoplasm] + YHR072W_mature_COPI_G1 [cytoplasm]

5363. YHR072W mature GLER COPI uncoating and fission Rer1p Ret2p Cop1p Sec27p Sec21p Bet1p
   YHR072W_mature_COPI_G1 [cytoplasm] -> YHR072W_mature [endoplasmic reticulum]

5364. Importing YHR074W into n
   YHR074W_peptide [cytoplasm] -> YHR074W_peptide [nucleus]

5365. export YHR074W subunit from n
   YHR074W_subunit [nucleus] -> YHR074W_subunit [cytoplasm]

5366. YHR079C Signal peptidase
   H2O [cytoplasm] + YHR079C_translocate_3 [cytoplasm] -> YHR079C [endoplasmic reticulum] + YHR079C_sp [endoplasmic reticulum]

5367. YHR079C_export sp to cytosol
   YHR079C_sp [endoplasmic reticulum] -> YHR079C_sp [cytoplasm]

5368. YHR079C M9 ERADM sec Sbh1p Sss1p Ssh1p Cdc48p Ubx2p Ufd1p Npl4p complex
   8 Ubiquitin_for_Transfer [cytoplasm] + YHR079C_M9_misf_G5 [endoplasmic reticulum] -> 8 Ubiquitin [cytoplasm] + YHR079C_M9_misf_G6 [cytoplasm]

5369. YHR079C M9 ERAD sec Dsk2p Rad23p Png1p Uba1p complex
   YHR079C_M9_misf_G6 [cytoplasm] -> 8 N-acetyl-alpha-D-glucosamine 1-phosphate [cytoplasm] + 28 D-mannose [endoplasmic reticulum] + YHR079C_misfolding [cytoplasm]

5370. YHR079C_M8_COPII_common_ERGLA_Sec12p_Sar1p_Sec23p_Sec24p_Erv29p COPII formation
   YHR079C_M8_COP_coated [endoplasmic reticulum] -> YHR079C_M8_COP_coated [cytoplasm]

5371. YHR079C_M8_COPII_common_ERGLA_Ypt1p_Uso1p_bug1p_Bet3p_Bet5p_Trs20p_Trs23p_Trs31p_Trs33p COPII fusion
   H2O [cytoplasm] + GTP [cytoplasm] + YHR079C_M8_COP_coated [cytoplasm] -> H+ [cytoplasm] + phosphate [cytoplasm] + GDP [cytoplasm] + YHR079C_M8 [Golgi]

5372. YHR079C M8 GNG G4 mature GLER COPI formation Arf1p Gea1p Gea2p Rer1p Erd2p Cop1p Sec26p Sec27p Sec21p Ret2p Sec28p Ret3p
   2 H2O [cytoplasm] + 2 GTP [cytoplasm] + YHR079C_M8_GNG_G4_mature [Golgi] -> 2 H+ [cytoplasm] + 2 phosphate [cytoplasm] + 2 GDP [cytoplasm] + YHR079C_M8_GNG_G4_mature_COPI_G1 [cytoplasm]

5373. YHR079C M8 GNG G4 mature GLER COPI uncoating and fission Rer1p Ret2p Cop1p Sec27p Sec21p Bet1p
   YHR079C_M8_GNG_G4_mature_COPI_G1 [cytoplasm] -> YHR079C_mature [endoplasmic reticulum]

5374. YHR079C_M8_GNG_G4_mature_GLER3_final demand
   YHR079C_mature [endoplasmic reticulum] -> YHR079C_folding [endoplasmic reticulum membrane]

5375. r_4699_complex_formation
   2 YCL043C_folding [endoplasmic reticulum] + YML130C_folding [endoplasmic reticulum membrane] + 2 YHR079C_folding [endoplasmic reticulum membrane] -> r_4699_complex [cytoplasm]

5376. Importing YHR091C into m
   YHR091C_peptide [cytoplasm] -> YHR091C_peptide [mitochondrion]

5377. export YHR091C subunit from m
   YHR091C_subunit [mitochondrion] -> YHR091C_subunit [cytoplasm]

5378. YHR092C_Post_translation_PSTA_sec_BIP_NEFS_complex
   14 H2O [cytoplasm] + 14 ATP [cytoplasm] + YHR092C_translocate_3 [cytoplasm] -> 14 H+ [cytoplasm] + 14 phosphate [cytoplasm] + 14 ADP [cytoplasm] + YHR092C [endoplasmic reticulum]

5379. YHR092C_M9_Survaliancecplx formation of misfoled protein_Yos9p_Hrd1p_Hrd3p
   8 Ubiquitin_for_Transfer [cytoplasm] + YHR092C_M9_misf_G5 [endoplasmic reticulum] -> 8 Ubiquitin [cytoplasm] + YHR092C_M9_misf_G6 [cytoplasm]

5380. YHR092C M9 ERAD sec Dsk2p Rad23p Png1p Uba1p complex
   YHR092C_M9_misf_G6 [cytoplasm] -> 2 N-acetyl-alpha-D-glucosamine 1-phosphate [cytoplasm] + 7 D-mannose [endoplasmic reticulum] + YHR092C_misfolding [cytoplasm]

5381. YHR092C_M8_COPII_common_ERGLA_Sec12p_Sar1p_Sec23p_Sec24p_Erv29p COPII formation
   YHR092C_M8_COP_coated [endoplasmic reticulum] -> YHR092C_M8_COP_coated [cytoplasm]

5382. YHR092C_M8_COPII_common_ERGLA_Ypt1p_Uso1p_bug1p_Bet3p_Bet5p_Trs20p_Trs23p_Trs31p_Trs33p COPII fusion
   H2O [cytoplasm] + GTP [cytoplasm] + YHR092C_M8_COP_coated [cytoplasm] -> H+ [cytoplasm] + phosphate [cytoplasm] + GDP [cytoplasm] + YHR092C_M8 [Golgi]

5383. YHR092C M8 GNG G4 mature LDSV Arf1p Sec3p Sec5p Sec6p Sec8p Sec10p Sec15p Exo70p Exo84p Sec4p Chc1p Clc1p
   H2O [cytoplasm] + GTP [cytoplasm] + YHR092C_M8_GNG_G4_mature [Golgi] -> H+ [cytoplasm] + phosphate [cytoplasm] + GDP [cytoplasm] + YHR092C_folding [cell envelope]

5384. r_1134_7_complex_formation
   YHR092C_folding [cell envelope] -> r_1134_7_complex [cytoplasm]

5385. r_1139_7_complex_formation
   YHR092C_folding [cell envelope] -> r_1139_7_complex [cytoplasm]

5386. r_1166_9_complex_formation
   YHR092C_folding [cell envelope] -> r_1166_9_complex [cytoplasm]

5387. r_1707_2_fwd_complex_formation
   YHR092C_folding [cell envelope] -> r_1707_2_fwd_complex [cytoplasm]

5388. r_1707_2_rvs_complex_formation
   YHR092C_folding [cell envelope] -> r_1707_2_rvs_complex [cytoplasm]

5389. r_1719_fwd_complex_formation
   YHR092C_folding [cell envelope] -> r_1719_fwd_complex [cytoplasm]

5390. r_1719_rvs_complex_formation
   YHR092C_folding [cell envelope] -> r_1719_rvs_complex [cytoplasm]

5391. r_1877_2_fwd_complex_formation
   YHR092C_folding [cell envelope] -> r_1877_2_fwd_complex [cytoplasm]

5392. r_1877_2_rvs_complex_formation
   YHR092C_folding [cell envelope] -> r_1877_2_rvs_complex [cytoplasm]

5393. r_1910_7_fwd_complex_formation
   YHR092C_folding [cell envelope] -> r_1910_7_fwd_complex [cytoplasm]

5394. r_1910_7_rvs_complex_formation
   YHR092C_folding [cell envelope] -> r_1910_7_rvs_complex [cytoplasm]

5395. r_2041_2_complex_formation
   YHR092C_folding [cell envelope] -> r_2041_2_complex [cytoplasm]

5396. r_4395_7_fwd_complex_formation
   YHR092C_folding [cell envelope] -> r_4395_7_fwd_complex [cytoplasm]

5397. r_4395_7_rvs_complex_formation
   YHR092C_folding [cell envelope] -> r_4395_7_rvs_complex [cytoplasm]

5398. r_4468_2_fwd_complex_formation
   YHR092C_folding [cell envelope] -> r_4468_2_fwd_complex [cytoplasm]

5399. r_4468_2_rvs_complex_formation
   YHR092C_folding [cell envelope] -> r_4468_2_rvs_complex [cytoplasm]

5400. YHR094C_Post_translation_PSTA_sec_BIP_NEFS_complex
   14 H2O [cytoplasm] + 14 ATP [cytoplasm] + YHR094C_translocate_3 [cytoplasm] -> 14 H+ [cytoplasm] + 14 phosphate [cytoplasm] + 14 ADP [cytoplasm] + YHR094C [endoplasmic reticulum]

5401. YHR094C_M9_Survaliancecplx formation of misfoled protein_Yos9p_Hrd1p_Hrd3p
   8 Ubiquitin_for_Transfer [cytoplasm] + YHR094C_M9_misf_G5 [endoplasmic reticulum] -> 8 Ubiquitin [cytoplasm] + YHR094C_M9_misf_G6 [cytoplasm]

5402. YHR094C M9 ERAD sec Dsk2p Rad23p Png1p Uba1p complex
   YHR094C_M9_misf_G6 [cytoplasm] -> 2 N-acetyl-alpha-D-glucosamine 1-phosphate [cytoplasm] + 7 D-mannose [endoplasmic reticulum] + YHR094C_misfolding [cytoplasm]

5403. YHR094C_M8_COPII_common_ERGLA_Sec12p_Sar1p_Sec23p_Sec24p_Erv29p COPII formation
   YHR094C_M8_COP_coated [endoplasmic reticulum] -> YHR094C_M8_COP_coated [cytoplasm]

5404. YHR094C_M8_COPII_common_ERGLA_Ypt1p_Uso1p_bug1p_Bet3p_Bet5p_Trs20p_Trs23p_Trs31p_Trs33p COPII fusion
   H2O [cytoplasm] + GTP [cytoplasm] + YHR094C_M8_COP_coated [cytoplasm] -> H+ [cytoplasm] + phosphate [cytoplasm] + GDP [cytoplasm] + YHR094C_M8 [Golgi]

5405. YHR094C M8 GNG G4 mature LDSV Arf1p Sec3p Sec5p Sec6p Sec8p Sec10p Sec15p Exo70p Exo84p Sec4p Chc1p Clc1p
   H2O [cytoplasm] + GTP [cytoplasm] + YHR094C_M8_GNG_G4_mature [Golgi] -> H+ [cytoplasm] + phosphate [cytoplasm] + GDP [cytoplasm] + YHR094C_folding [cell envelope]

5406. r_1134_8_complex_formation
   YHR094C_folding [cell envelope] -> r_1134_8_complex [cytoplasm]

5407. r_1139_8_complex_formation
   YHR094C_folding [cell envelope] -> r_1139_8_complex [cytoplasm]

5408. r_1166_10_complex_formation
   YHR094C_folding [cell envelope] -> r_1166_10_complex [cytoplasm]

5409. r_1910_8_fwd_complex_formation
   YHR094C_folding [cell envelope] -> r_1910_8_fwd_complex [cytoplasm]

5410. r_1910_8_rvs_complex_formation
   YHR094C_folding [cell envelope] -> r_1910_8_rvs_complex [cytoplasm]

5411. r_4395_8_fwd_complex_formation
   YHR094C_folding [cell envelope] -> r_4395_8_fwd_complex [cytoplasm]

5412. r_4395_8_rvs_complex_formation
   YHR094C_folding [cell envelope] -> r_4395_8_rvs_complex [cytoplasm]

5413. YHR096C_Post_translation_PSTA_sec_BIP_NEFS_complex
   15 H2O [cytoplasm] + 15 ATP [cytoplasm] + YHR096C_translocate_3 [cytoplasm] -> 15 H+ [cytoplasm] + 15 phosphate [cytoplasm] + 15 ADP [cytoplasm] + YHR096C [endoplasmic reticulum]

5414. YHR096C_M9_Survaliancecplx formation of misfoled protein_Yos9p_Hrd1p_Hrd3p
   8 Ubiquitin_for_Transfer [cytoplasm] + YHR096C_M9_misf_G5 [endoplasmic reticulum] -> 8 Ubiquitin [cytoplasm] + YHR096C_M9_misf_G6 [cytoplasm]

5415. YHR096C M9 ERAD sec Dsk2p Rad23p Png1p Uba1p complex
   YHR096C_M9_misf_G6 [cytoplasm] -> 4 N-acetyl-alpha-D-glucosamine 1-phosphate [cytoplasm] + 14 D-mannose [endoplasmic reticulum] + YHR096C_misfolding [cytoplasm]

5416. YHR096C_M8_COPII_common_ERGLA_Sec12p_Sar1p_Sec23p_Sec24p_Erv29p COPII formation
   YHR096C_M8_COP_coated [endoplasmic reticulum] -> YHR096C_M8_COP_coated [cytoplasm]

5417. YHR096C_M8_COPII_common_ERGLA_Ypt1p_Uso1p_bug1p_Bet3p_Bet5p_Trs20p_Trs23p_Trs31p_Trs33p COPII fusion
   H2O [cytoplasm] + GTP [cytoplasm] + YHR096C_M8_COP_coated [cytoplasm] -> H+ [cytoplasm] + phosphate [cytoplasm] + GDP [cytoplasm] + YHR096C_M8 [Golgi]

5418. YHR096C M8 GNG G4 mature LDSV Arf1p Sec3p Sec5p Sec6p Sec8p Sec10p Sec15p Exo70p Exo84p Sec4p Chc1p Clc1p
   H2O [cytoplasm] + GTP [cytoplasm] + YHR096C_M8_GNG_G4_mature [Golgi] -> H+ [cytoplasm] + phosphate [cytoplasm] + GDP [cytoplasm] + YHR096C_folding [cell envelope]

5419. r_1134_9_complex_formation
   YHR096C_folding [cell envelope] -> r_1134_9_complex [cytoplasm]

5420. r_1139_9_complex_formation
   YHR096C_folding [cell envelope] -> r_1139_9_complex [cytoplasm]

5421. r_1166_11_complex_formation
   YHR096C_folding [cell envelope] -> r_1166_11_complex [cytoplasm]

5422. r_1910_9_fwd_complex_formation
   YHR096C_folding [cell envelope] -> r_1910_9_fwd_complex [cytoplasm]

5423. r_1910_9_rvs_complex_formation
   YHR096C_folding [cell envelope] -> r_1910_9_rvs_complex [cytoplasm]

5424. r_4395_9_fwd_complex_formation
   YHR096C_folding [cell envelope] -> r_4395_9_fwd_complex [cytoplasm]

5425. r_4395_9_rvs_complex_formation
   YHR096C_folding [cell envelope] -> r_4395_9_rvs_complex [cytoplasm]

5426. Importing YHR100C into m
   YHR100C_peptide [cytoplasm] -> YHR100C_peptide [mitochondrion]

5427. export YHR100C subunit from m
   YHR100C_subunit [mitochondrion] -> YHR100C_subunit [cytoplasm]

5428. YHR106W_Post_translation_PSTA_sec_BIP_NEFS_complex
   9 H2O [cytoplasm] + 9 ATP [cytoplasm] + YHR106W_translocate_3 [cytoplasm] -> 9 H+ [cytoplasm] + 9 phosphate [cytoplasm] + 9 ADP [cytoplasm] + YHR106W [endoplasmic reticulum]

5429. YHR106W_DSB_Survaliancecplx formation of misfoled protein_Yos9p_Hrd1p_Hrd3p
   8 Ubiquitin_for_Transfer [cytoplasm] + YHR106W_DSB_misf_G5 [endoplasmic reticulum] -> 8 Ubiquitin [cytoplasm] + YHR106W_DSB_misf_G6 [cytoplasm]

5430. YHR106W_DSB_COPII_common_ERGLA_Sec12p_Sar1p_Sec23p_Sec24p_Erv29p COPII formation
   YHR106W_DSB_COP_coated [endoplasmic reticulum] -> YHR106W_DSB_COP_coated [cytoplasm]

5431. YHR106W_DSB_COPII_common_ERGLA_Ypt1p_Uso1p_bug1p_Bet3p_Bet5p_Trs20p_Trs23p_Trs31p_Trs33p COPII fusion
   H2O [cytoplasm] + GTP [cytoplasm] + YHR106W_DSB_COP_coated [cytoplasm] -> H+ [cytoplasm] + phosphate [cytoplasm] + GDP [cytoplasm] + YHR106W_DSB [Golgi]

5432. YHR106W DSB mature transportFromGolgiToOthercompartment
   YHR106W_DSB_mature [Golgi] -> YHR106W_folding [mitochondrion]

5433. Importing YHR119W into n
   YHR119W_peptide [cytoplasm] -> YHR119W_peptide [nucleus]

5434. export YHR119W subunit from n
   YHR119W_subunit [nucleus] -> YHR119W_subunit [cytoplasm]

5435. YHR123W_Post_translation_PSTA_sec_BIP_NEFS_complex
   10 H2O [cytoplasm] + 10 ATP [cytoplasm] + YHR123W_translocate_3 [cytoplasm] -> 10 H+ [cytoplasm] + 10 phosphate [cytoplasm] + 10 ADP [cytoplasm] + YHR123W [endoplasmic reticulum]

5436. YHR123W_Survaliancecplx formation of misfoled protein_Yos9p_Hrd1p_Hrd3p
   8 Ubiquitin_for_Transfer [cytoplasm] + YHR123W_misf_G5 [endoplasmic reticulum] -> 8 Ubiquitin [cytoplasm] + YHR123W_misf_G6 [cytoplasm]

5437. YHR123W_COPII_common_ERGLA_Sec12p_Sar1p_Sec23p_Sec24p_Erv29p COPII formation
   YHR123W_COP_coated [endoplasmic reticulum] -> YHR123W_COP_coated [cytoplasm]

5438. YHR123W_COPII_common_ERGLA_Ypt1p_Uso1p_bug1p_Bet3p_Bet5p_Trs20p_Trs23p_Trs31p_Trs33p COPII fusion
   H2O [cytoplasm] + GTP [cytoplasm] + YHR123W_COP_coated [cytoplasm] -> H+ [cytoplasm] + phosphate [cytoplasm] + GDP [cytoplasm] + YHR123W [Golgi]

5439. YHR123W mature transportFromGolgiToOthercompartment
   YHR123W_mature [Golgi] -> YHR123W_folding [Golgi membrane]

5440. r_2520_complex_formation
   YHR123W_folding [Golgi membrane] -> r_2520_complex [cytoplasm]

5441. r_2521_complex_formation
   YHR123W_folding [Golgi membrane] -> r_2521_complex [cytoplasm]

5442. r_2522_complex_formation
   YHR123W_folding [Golgi membrane] -> r_2522_complex [cytoplasm]

5443. r_2523_complex_formation
   YHR123W_folding [Golgi membrane] -> r_2523_complex [cytoplasm]

5444. r_2524_complex_formation
   YHR123W_folding [Golgi membrane] -> r_2524_complex [cytoplasm]

5445. r_2525_complex_formation
   YHR123W_folding [Golgi membrane] -> r_2525_complex [cytoplasm]

5446. r_2526_complex_formation
   YHR123W_folding [Golgi membrane] -> r_2526_complex [cytoplasm]

5447. r_2527_complex_formation
   YHR123W_folding [Golgi membrane] -> r_2527_complex [cytoplasm]

5448. r_2528_1_complex_formation
   YHR123W_folding [Golgi membrane] -> r_2528_1_complex [cytoplasm]

5449. r_2529_1_complex_formation
   YHR123W_folding [Golgi membrane] -> r_2529_1_complex [cytoplasm]

5450. r_2530_1_complex_formation
   YHR123W_folding [Golgi membrane] -> r_2530_1_complex [cytoplasm]

5451. r_2531_1_complex_formation
   YHR123W_folding [Golgi membrane] -> r_2531_1_complex [cytoplasm]

5452. r_2532_1_complex_formation
   YHR123W_folding [Golgi membrane] -> r_2532_1_complex [cytoplasm]

5453. r_2533_1_complex_formation
   YHR123W_folding [Golgi membrane] -> r_2533_1_complex [cytoplasm]

5454. r_2534_1_complex_formation
   YHR123W_folding [Golgi membrane] -> r_2534_1_complex [cytoplasm]

5455. r_2535_1_complex_formation
   YHR123W_folding [Golgi membrane] -> r_2535_1_complex [cytoplasm]

5456. Importing YHR162W into m
   YHR162W_peptide [cytoplasm] -> YHR162W_peptide [mitochondrion]

5457. export YHR162W subunit from m
   YHR162W_subunit [mitochondrion] -> YHR162W_subunit [cytoplasm]

5458. YHR190W_Post_translation_PSTA_sec_BIP_NEFS_complex
   11 H2O [cytoplasm] + 11 ATP [cytoplasm] + YHR190W_translocate_3 [cytoplasm] -> 11 H+ [cytoplasm] + 11 phosphate [cytoplasm] + 11 ADP [cytoplasm] + YHR190W [endoplasmic reticulum]

5459. YHR190W_ERADM_sec_Sbh1p_Sss1p_Ssh1p_Cdc48p_Ubx2p_Ufd1p_Npl4p_complex
   8 Ubiquitin_for_Transfer [cytoplasm] + YHR190W_misf_G5 [endoplasmic reticulum] -> 8 Ubiquitin [cytoplasm] + YHR190W_misf_G6 [cytoplasm]

5460. YHR190W_COPII_common_ERGLA_Sec12p_Sar1p_Sec23p_Sec24p_Erv29p COPII formation
   YHR190W_COP_coated [endoplasmic reticulum] -> YHR190W_COP_coated [cytoplasm]

5461. YHR190W_COPII_common_ERGLA_Ypt1p_Uso1p_bug1p_Bet3p_Bet5p_Trs20p_Trs23p_Trs31p_Trs33p COPII fusion
   H2O [cytoplasm] + GTP [cytoplasm] + YHR190W_COP_coated [cytoplasm] -> H+ [cytoplasm] + phosphate [cytoplasm] + GDP [cytoplasm] + YHR190W [Golgi]

5462. YHR190W mature GLER COPI formation Arf1p Gea1p Gea2p Rer1p Erd2p Cop1p Sec26p Sec27p Sec21p Ret2p Sec28p Ret3p
   2 H2O [cytoplasm] + 2 GTP [cytoplasm] + YHR190W_mature [Golgi] -> 2 H+ [cytoplasm] + 2 phosphate [cytoplasm] + 2 GDP [cytoplasm] + YHR190W_mature_COPI_G1 [cytoplasm]

5463. YHR190W mature GLER COPI uncoating and fission Rer1p Ret2p Cop1p Sec27p Sec21p Bet1p
   YHR190W_mature_COPI_G1 [cytoplasm] -> YHR190W_mature [endoplasmic reticulum]

5464. YHR190W_mature_GLER3_final demand
   YHR190W_mature [endoplasmic reticulum] -> YHR190W_folding [endoplasmic reticulum membrane]

5465. r_1012_complex_formation
   YHR190W_folding [endoplasmic reticulum membrane] -> r_1012_complex [cytoplasm]

5466. Importing YHR208W into m
   YHR208W_peptide [cytoplasm] -> YHR208W_peptide [mitochondrion]

5467. export YHR208W subunit from m
   YHR208W_subunit [mitochondrion] -> YHR208W_subunit [cytoplasm]

5468. YHR215W Signal peptidase
   H2O [cytoplasm] + YHR215W_translocate_3 [cytoplasm] -> YHR215W [endoplasmic reticulum] + YHR215W_sp [endoplasmic reticulum]

5469. YHR215W_export sp to cytosol
   YHR215W_sp [endoplasmic reticulum] -> YHR215W_sp [cytoplasm]

5470. YHR215W_M9_Survaliancecplx formation of misfoled protein_Yos9p_Hrd1p_Hrd3p
   8 Ubiquitin_for_Transfer [cytoplasm] + YHR215W_M9_misf_G5 [endoplasmic reticulum] -> 8 Ubiquitin [cytoplasm] + YHR215W_M9_misf_G6 [cytoplasm]

5471. YHR215W M9 ERAD sec Dsk2p Rad23p Png1p Uba1p complex
   YHR215W_M9_misf_G6 [cytoplasm] -> 20 N-acetyl-alpha-D-glucosamine 1-phosphate [cytoplasm] + 70 D-mannose [endoplasmic reticulum] + YHR215W_misfolding [cytoplasm]

5472. YHR215W_M8_COPII_common_ERGLA_Sec12p_Sar1p_Sec23p_Sec24p_Erv29p COPII formation
   YHR215W_M8_COP_coated [endoplasmic reticulum] -> YHR215W_M8_COP_coated [cytoplasm]

5473. YHR215W_M8_COPII_common_ERGLA_Ypt1p_Uso1p_bug1p_Bet3p_Bet5p_Trs20p_Trs23p_Trs31p_Trs33p COPII fusion
   H2O [cytoplasm] + GTP [cytoplasm] + YHR215W_M8_COP_coated [cytoplasm] -> H+ [cytoplasm] + phosphate [cytoplasm] + GDP [cytoplasm] + YHR215W_M8 [Golgi]

5474. YHR215W M8 GNG G4 mature LDSV Arf1p Sec3p Sec5p Sec6p Sec8p Sec10p Sec15p Exo70p Exo84p Sec4p Chc1p Clc1p
   H2O [cytoplasm] + GTP [cytoplasm] + YHR215W_M8_GNG_G4_mature [Golgi] -> H+ [cytoplasm] + phosphate [cytoplasm] + GDP [cytoplasm] + YHR215W_folding [cell envelope]

5475. r_0116_4_complex_formation
   YHR215W_folding [cell envelope] -> r_0116_4_complex [cytoplasm]

5476. Importing YIL006W into m
   YIL006W_peptide [cytoplasm] -> YIL006W_peptide [mitochondrion]

5477. export YIL006W subunit from m
   YIL006W_subunit [mitochondrion] -> YIL006W_subunit [cytoplasm]

5478. YIL009W_Post_translation_PSTA_sec_BIP_NEFS_complex
   17 H2O [cytoplasm] + 17 ATP [cytoplasm] + YIL009W_translocate_3 [cytoplasm] -> 17 H+ [cytoplasm] + 17 phosphate [cytoplasm] + 17 ADP [cytoplasm] + YIL009W [endoplasmic reticulum]

5479. YIL009W_Survaliancecplx formation of misfoled protein_Yos9p_Hrd1p_Hrd3p
   8 Ubiquitin_for_Transfer [cytoplasm] + YIL009W_misf_G5 [endoplasmic reticulum] -> 8 Ubiquitin [cytoplasm] + YIL009W_misf_G6 [cytoplasm]

5480. YIL009W_COPII_common_ERGLA_Sec12p_Sar1p_Sec23p_Sec24p_Erv29p COPII formation
   YIL009W_COP_coated [endoplasmic reticulum] -> YIL009W_COP_coated [cytoplasm]

5481. YIL009W_COPII_common_ERGLA_Ypt1p_Uso1p_bug1p_Bet3p_Bet5p_Trs20p_Trs23p_Trs31p_Trs33p COPII fusion
   H2O [cytoplasm] + GTP [cytoplasm] + YIL009W_COP_coated [cytoplasm] -> H+ [cytoplasm] + phosphate [cytoplasm] + GDP [cytoplasm] + YIL009W [Golgi]

5482. YIL009W mature LDSV Arf1p Sec3p Sec5p Sec6p Sec8p Sec10p Sec15p Exo70p Exo84p Sec4p Chc1p Clc1p
   H2O [cytoplasm] + GTP [cytoplasm] + YIL009W_mature [Golgi] -> H+ [cytoplasm] + phosphate [cytoplasm] + GDP [cytoplasm] + YIL009W_folding [cell envelope]

5483. r_2209_fwd_complex_formation
   YIL009W_folding [cell envelope] -> r_2209_fwd_complex [cytoplasm]

5484. r_2209_rvs_complex_formation
   YIL009W_folding [cell envelope] -> r_2209_rvs_complex [cytoplasm]

5485. r_2210_fwd_complex_formation
   YIL009W_folding [cell envelope] -> r_2210_fwd_complex [cytoplasm]

5486. r_2210_rvs_complex_formation
   YIL009W_folding [cell envelope] -> r_2210_rvs_complex [cytoplasm]

5487. r_2211_fwd_complex_formation
   YIL009W_folding [cell envelope] -> r_2211_fwd_complex [cytoplasm]

5488. r_2211_rvs_complex_formation
   YIL009W_folding [cell envelope] -> r_2211_rvs_complex [cytoplasm]

5489. r_2212_fwd_complex_formation
   YIL009W_folding [cell envelope] -> r_2212_fwd_complex [cytoplasm]

5490. r_2212_rvs_complex_formation
   YIL009W_folding [cell envelope] -> r_2212_rvs_complex [cytoplasm]

5491. YIL010W_Post_translation_PSTA_sec_BIP_NEFS_complex
   5 H2O [cytoplasm] + 5 ATP [cytoplasm] + YIL010W_translocate_3 [cytoplasm] -> 5 H+ [cytoplasm] + 5 phosphate [cytoplasm] + 5 ADP [cytoplasm] + YIL010W [endoplasmic reticulum]

5492. YIL010W_DSB_Survaliancecplx formation of misfoled protein_Yos9p_Hrd1p_Hrd3p
   8 Ubiquitin_for_Transfer [cytoplasm] + YIL010W_DSB_misf_G5 [endoplasmic reticulum] -> 8 Ubiquitin [cytoplasm] + YIL010W_DSB_misf_G6 [cytoplasm]

5493. YIL010W_DSB_COPII_common_ERGLA_Sec12p_Sar1p_Sec23p_Sec24p_Erv29p COPII formation
   YIL010W_DSB_COP_coated [endoplasmic reticulum] -> YIL010W_DSB_COP_coated [cytoplasm]

5494. YIL010W_DSB_COPII_common_ERGLA_Ypt1p_Uso1p_bug1p_Bet3p_Bet5p_Trs20p_Trs23p_Trs31p_Trs33p COPII fusion
   H2O [cytoplasm] + GTP [cytoplasm] + YIL010W_DSB_COP_coated [cytoplasm] -> H+ [cytoplasm] + phosphate [cytoplasm] + GDP [cytoplasm] + YIL010W_DSB [Golgi]

5495. YIL010W DSB mature transportFromGolgiToOthercompartment
   YIL010W_DSB_mature [Golgi] -> YIL010W_folding [nucleus]

5496. r_1037_2_complex_formation
   YLR043C_folding [Golgi membrane] + YIL010W_folding [nucleus] -> r_1037_2_complex [cytoplasm]

5497. YIL013C_Post_translation_PSTA_sec_BIP_NEFS_complex
   35 H2O [cytoplasm] + 35 ATP [cytoplasm] + YIL013C_translocate_3 [cytoplasm] -> 35 H+ [cytoplasm] + 35 phosphate [cytoplasm] + 35 ADP [cytoplasm] + YIL013C [endoplasmic reticulum]

5498. YIL013C_M9_Survaliancecplx formation of misfoled protein_Yos9p_Hrd1p_Hrd3p
   8 Ubiquitin_for_Transfer [cytoplasm] + YIL013C_M9_misf_G5 [endoplasmic reticulum] -> 8 Ubiquitin [cytoplasm] + YIL013C_M9_misf_G6 [cytoplasm]

5499. YIL013C M9 ERAD sec Dsk2p Rad23p Png1p Uba1p complex
   YIL013C_M9_misf_G6 [cytoplasm] -> 8 N-acetyl-alpha-D-glucosamine 1-phosphate [cytoplasm] + 28 D-mannose [endoplasmic reticulum] + YIL013C_misfolding [cytoplasm]

5500. YIL013C_M8_COPII_common_ERGLA_Sec12p_Sar1p_Sec23p_Sec24p_Erv29p COPII formation
   YIL013C_M8_COP_coated [endoplasmic reticulum] -> YIL013C_M8_COP_coated [cytoplasm]

5501. YIL013C_M8_COPII_common_ERGLA_Ypt1p_Uso1p_bug1p_Bet3p_Bet5p_Trs20p_Trs23p_Trs31p_Trs33p COPII fusion
   H2O [cytoplasm] + GTP [cytoplasm] + YIL013C_M8_COP_coated [cytoplasm] -> H+ [cytoplasm] + phosphate [cytoplasm] + GDP [cytoplasm] + YIL013C_M8 [Golgi]

5502. YIL013C M8 GNG G4 mature LDSV Arf1p Sec3p Sec5p Sec6p Sec8p Sec10p Sec15p Exo70p Exo84p Sec4p Chc1p Clc1p
   H2O [cytoplasm] + GTP [cytoplasm] + YIL013C_M8_GNG_G4_mature [Golgi] -> H+ [cytoplasm] + phosphate [cytoplasm] + GDP [cytoplasm] + YIL013C_folding [cell envelope]

5503. r_1146_1_fwd_complex_formation
   YIL013C_folding [cell envelope] -> r_1146_1_fwd_complex [cytoplasm]

5504. r_1146_1_rvs_complex_formation
   YIL013C_folding [cell envelope] -> r_1146_1_rvs_complex [cytoplasm]

5505. r_1147_1_fwd_complex_formation
   YIL013C_folding [cell envelope] -> r_1147_1_fwd_complex [cytoplasm]

5506. r_1147_1_rvs_complex_formation
   YIL013C_folding [cell envelope] -> r_1147_1_rvs_complex [cytoplasm]

5507. r_1148_1_fwd_complex_formation
   YIL013C_folding [cell envelope] -> r_1148_1_fwd_complex [cytoplasm]

5508. r_1148_1_rvs_complex_formation
   YIL013C_folding [cell envelope] -> r_1148_1_rvs_complex [cytoplasm]

5509. r_1161_1_fwd_complex_formation
   YIL013C_folding [cell envelope] -> r_1161_1_fwd_complex [cytoplasm]

5510. r_1161_1_rvs_complex_formation
   YIL013C_folding [cell envelope] -> r_1161_1_rvs_complex [cytoplasm]

5511. r_1162_1_fwd_complex_formation
   YIL013C_folding [cell envelope] -> r_1162_1_fwd_complex [cytoplasm]

5512. r_1162_1_rvs_complex_formation
   YIL013C_folding [cell envelope] -> r_1162_1_rvs_complex [cytoplasm]

5513. r_1225_1_fwd_complex_formation
   YIL013C_folding [cell envelope] -> r_1225_1_fwd_complex [cytoplasm]

5514. r_1225_1_rvs_complex_formation
   YIL013C_folding [cell envelope] -> r_1225_1_rvs_complex [cytoplasm]

5515. r_1278_1_fwd_complex_formation
   YIL013C_folding [cell envelope] -> r_1278_1_fwd_complex [cytoplasm]

5516. r_1278_1_rvs_complex_formation
   YIL013C_folding [cell envelope] -> r_1278_1_rvs_complex [cytoplasm]

5517. r_1760_1_fwd_complex_formation
   YIL013C_folding [cell envelope] -> r_1760_1_fwd_complex [cytoplasm]

5518. r_1760_1_rvs_complex_formation
   YIL013C_folding [cell envelope] -> r_1760_1_rvs_complex [cytoplasm]

5519. r_2107_1_fwd_complex_formation
   YIL013C_folding [cell envelope] -> r_2107_1_fwd_complex [cytoplasm]

5520. r_2107_1_rvs_complex_formation
   YIL013C_folding [cell envelope] -> r_2107_1_rvs_complex [cytoplasm]

5521. YIL023C Signal peptidase
   H2O [cytoplasm] + YIL023C_translocate_3 [cytoplasm] -> YIL023C [endoplasmic reticulum] + YIL023C_sp [endoplasmic reticulum]

5522. YIL023C_export sp to cytosol
   YIL023C_sp [endoplasmic reticulum] -> YIL023C_sp [cytoplasm]

5523. YIL023C M9 ERADM sec Sbh1p Sss1p Ssh1p Cdc48p Ubx2p Ufd1p Npl4p complex
   8 Ubiquitin_for_Transfer [cytoplasm] + YIL023C_M9_misf_G5 [endoplasmic reticulum] -> 8 Ubiquitin [cytoplasm] + YIL023C_M9_misf_G6 [cytoplasm]

5524. YIL023C M9 ERAD sec Dsk2p Rad23p Png1p Uba1p complex
   YIL023C_M9_misf_G6 [cytoplasm] -> 6 N-acetyl-alpha-D-glucosamine 1-phosphate [cytoplasm] + 21 D-mannose [endoplasmic reticulum] + YIL023C_misfolding [cytoplasm]

5525. YIL023C_M8_COPII_common_ERGLA_Sec12p_Sar1p_Sec23p_Sec24p_Erv29p COPII formation
   YIL023C_M8_COP_coated [endoplasmic reticulum] -> YIL023C_M8_COP_coated [cytoplasm]

5526. YIL023C_M8_COPII_common_ERGLA_Ypt1p_Uso1p_bug1p_Bet3p_Bet5p_Trs20p_Trs23p_Trs31p_Trs33p COPII fusion
   H2O [cytoplasm] + GTP [cytoplasm] + YIL023C_M8_COP_coated [cytoplasm] -> H+ [cytoplasm] + phosphate [cytoplasm] + GDP [cytoplasm] + YIL023C_M8 [Golgi]

5527. YIL023C M8 GNG G4 mature GLER COPI formation Arf1p Gea1p Gea2p Rer1p Erd2p Cop1p Sec26p Sec27p Sec21p Ret2p Sec28p Ret3p
   2 H2O [cytoplasm] + 2 GTP [cytoplasm] + YIL023C_M8_GNG_G4_mature [Golgi] -> 2 H+ [cytoplasm] + 2 phosphate [cytoplasm] + 2 GDP [cytoplasm] + YIL023C_M8_GNG_G4_mature_COPI_G1 [cytoplasm]

5528. YIL023C M8 GNG G4 mature GLER COPI uncoating and fission Rer1p Ret2p Cop1p Sec27p Sec21p Bet1p
   YIL023C_M8_GNG_G4_mature_COPI_G1 [cytoplasm] -> YIL023C_mature [endoplasmic reticulum]

5529. YIL023C_M8_GNG_G4_mature_GLER3_final demand
   YIL023C_mature [endoplasmic reticulum] -> YIL023C_folding [endoplasmic reticulum membrane]

5530. r_4194_fwd_complex_formation
   YIL023C_folding [endoplasmic reticulum membrane] -> r_4194_fwd_complex [cytoplasm]

5531. r_4194_rvs_complex_formation
   YIL023C_folding [endoplasmic reticulum membrane] -> r_4194_rvs_complex [cytoplasm]

5532. YIL043C Signal peptidase
   H2O [cytoplasm] + YIL043C_translocate_3 [cytoplasm] -> YIL043C [endoplasmic reticulum] + YIL043C_sp [endoplasmic reticulum]

5533. YIL043C_export sp to cytosol
   YIL043C_sp [endoplasmic reticulum] -> YIL043C_sp [cytoplasm]

5534. YIL043C_ERADM_sec_Sbh1p_Sss1p_Ssh1p_Cdc48p_Ubx2p_Ufd1p_Npl4p_complex
   8 Ubiquitin_for_Transfer [cytoplasm] + YIL043C_misf_G5 [endoplasmic reticulum] -> 8 Ubiquitin [cytoplasm] + YIL043C_misf_G6 [cytoplasm]

5535. YIL043C_COPII_common_ERGLA_Sec12p_Sar1p_Sec23p_Sec24p_Erv29p COPII formation
   YIL043C_COP_coated [endoplasmic reticulum] -> YIL043C_COP_coated [cytoplasm]

5536. YIL043C_COPII_common_ERGLA_Ypt1p_Uso1p_bug1p_Bet3p_Bet5p_Trs20p_Trs23p_Trs31p_Trs33p COPII fusion
   H2O [cytoplasm] + GTP [cytoplasm] + YIL043C_COP_coated [cytoplasm] -> H+ [cytoplasm] + phosphate [cytoplasm] + GDP [cytoplasm] + YIL043C [Golgi]

5537. YIL043C mature GLER COPI formation Arf1p Gea1p Gea2p Rer1p Erd2p Cop1p Sec26p Sec27p Sec21p Ret2p Sec28p Ret3p
   2 H2O [cytoplasm] + 2 GTP [cytoplasm] + YIL043C_mature [Golgi] -> 2 H+ [cytoplasm] + 2 phosphate [cytoplasm] + 2 GDP [cytoplasm] + YIL043C_mature_COPI_G1 [cytoplasm]

5538. YIL043C mature GLER COPI uncoating and fission Rer1p Ret2p Cop1p Sec27p Sec21p Bet1p
   YIL043C_mature_COPI_G1 [cytoplasm] -> YIL043C_mature [endoplasmic reticulum]

5539. YIL043C_mature_GLER3_final demand
   YIL043C_mature [endoplasmic reticulum] -> YIL043C_folding [endoplasmic reticulum membrane]

5540. r_4196_1_fwd_complex_formation
   YIL043C_folding [endoplasmic reticulum membrane] -> r_4196_1_fwd_complex [cytoplasm]

5541. r_4196_1_rvs_complex_formation
   YIL043C_folding [endoplasmic reticulum membrane] -> r_4196_1_rvs_complex [cytoplasm]

5542. r_4197_1_fwd_complex_formation
   YIL043C_folding [endoplasmic reticulum membrane] -> r_4197_1_fwd_complex [cytoplasm]

5543. r_4197_1_rvs_complex_formation
   YIL043C_folding [endoplasmic reticulum membrane] -> r_4197_1_rvs_complex [cytoplasm]

5544. YIL048W_Post_translation_PSTA_sec_BIP_NEFS_complex
   29 H2O [cytoplasm] + 29 ATP [cytoplasm] + YIL048W_translocate_3 [cytoplasm] -> 29 H+ [cytoplasm] + 29 phosphate [cytoplasm] + 29 ADP [cytoplasm] + YIL048W [endoplasmic reticulum]

5545. YIL048W_ERADM_sec_Sbh1p_Sss1p_Ssh1p_Cdc48p_Ubx2p_Ufd1p_Npl4p_complex
   8 Ubiquitin_for_Transfer [cytoplasm] + YIL048W_misf_G5 [endoplasmic reticulum] -> 8 Ubiquitin [cytoplasm] + YIL048W_misf_G6 [cytoplasm]

5546. YIL048W_COPII_common_ERGLA_Sec12p_Sar1p_Sec23p_Sec24p_Erv29p COPII formation
   YIL048W_COP_coated [endoplasmic reticulum] -> YIL048W_COP_coated [cytoplasm]